Mannan Metabolism in an organism or community that the file does not name
Subsystem of SRR9206394.asm1 (Gibbons-Lab/2021_microbiome_course_data), a genome-scale metabolic model of an organism or community that the file does not name. It holds 7 reactions and 1 gene.
The model file names no subsystems; reactions are grouped by the subsystem or pathway that their identifiers have in BiGG, VMH, KEGG or MetaCyc, so a group may be only a fragment of its pathway.

reaction | equation | compartment | EC | gene rule | PMID
GALMAN4: Hydrolysis of galactomannan | Galactomannan(n=4 repeat units mannose, alpha-1,4 man) + 3 H2O -> D-Galactose + 3 D-Mannose | cytosol | - | k141_86_29 | -
GALMAN6: Hydrolysis of galactomannan | Galactomannan(n=6 repeat units mannose, alpha-1,4 man) + 5 H2O -> 2 D-Galactose + 4 D-Mannose | cytosol | - | k141_86_29 | -
GLCMAN4: Hydrolysis of glucomannan | Glucomannan (n=4 repeat units, glc beta-1,4 man) + 3 H2O -> D-Glucose + 3 D-Mannose | cytosol | - | k141_86_29 | -
GLCMAN6: Hydrolysis of glucomannan | Glucomannan (n=6 repeat units, glc beta-1,4 man) + 5 H2O -> 2 D-Glucose + 4 D-Mannose | cytosol | - | k141_86_29 | -
MANA3: Mannase | H2O + Mannotetraose -> D-Mannose + Mannotriose (beta-1,4) | cytosol | - | k141_86_29 | -
MANA2: Mannase | H2O + Mannotriose (beta-1,4) -> D-Mannose + Mannobiose (beta-1,4) | cytosol | - | k141_86_29 | -
MANA1: Mannase | H2O + Mannobiose (beta-1,4) -> 2 D-Mannose | cytosol | - | k141_86_29 | -